EMBL GEMs Helicobacter trogontum ATCC 700114: Lipopolysaccharide Biosynthesis / Recycling
Organism: Helicobacter trogontum ATCC 700114
14 reactions and 4 genes.
The model file names no subsystems; reactions are grouped by the subsystem or pathway that their identifiers have in BiGG, VMH, KEGG or MetaCyc, so a group may be only a fragment of its pathway.

1. 3-deoxy -D-manno-octulosonic -acid 8-phosphate synthase, EC 2.5.1.55
   D-Arabinose 5-phosphate + H2O + Phosphoenolpyruvate -> 3-Deoxy-D-manno-octulosonate 8-phosphate + Phosphate  (cytosol)
   Genes: WP_034346483.1

2. 3-deoxy-manno-octulosonate-8-phosphatase, EC 3.1.3.45
   H2O + 3-Deoxy-D-manno-octulosonate 8-phosphate -> 3-Deoxy-D-manno-2-octulosonate + Phosphate  (cytosol)
   Genes: WP_034347138.1

3. UDP-N-acetylglucosamine acyltransferase, EC 2.3.1.129
   (R)-3-Hydroxytetradecanoyl-[acyl-carrier protein] + UDP-N-acetyl-D-glucosamine <-> Acyl carrier protein + UDP-3-O-(3-hydroxytetradecanoyl)-N-acetylglucosamine  (cytosol)

4. UDP-3-O-acetylglucosamine deacetylase, EC 3.5.1.108
   H2O + UDP-3-O-(3-hydroxytetradecanoyl)-N-acetylglucosamine -> Acetate + UDP-3-O-(3-hydroxytetradecanoyl)-D-glucosamine  (cytosol)

5. UDP-3-O-(3-hydroxymyristoyl)glucosamine acyltransferase, EC 2.3.1.191
   (R)-3-Hydroxytetradecanoyl-[acyl-carrier protein] + UDP-3-O-(3-hydroxytetradecanoyl)-D-glucosamine -> Acyl carrier protein + H+ + UDP-2,3-bis(3-hydroxytetradecanoyl)glucosamine  (cytosol)

6. Lipid A disaccaride synthase, EC 2.4.1.182
   2,3-Bis(3-hydroxytetradecanoyl)-beta-D-glucosaminyl 1-phosphate + UDP-2,3-bis(3-hydroxytetradecanoyl)glucosamine -> H+ + Lipid A Disaccharide + UDP  (cytosol)

7. Tetraacyldisaccharide 4'kinase, EC 2.7.1.130
   ATP + Lipid A Disaccharide -> ADP + H+ + 2,3,2'3'-Tetrakis(beta-hydroxymyristoyl)-D-glucosaminyl-1,6-beta-D-glucosamine 1,4'-bisphosphate  (cytosol)
   Genes: WP_034347205.1

8. 3-deoxy-D-manno-octulosonic acid transferase, EC 2.4.99.12
   CMP-3-deoxy-D-manno-octulosonate + 2,3,2'3'-Tetrakis(beta-hydroxymyristoyl)-D-glucosaminyl-1,6-beta-D-glucosamine 1,4'-bisphosphate -> CMP + H+ + KDO-lipid IV(A)  (cytosol)

9. 3-deoxy-D-manno-octulosonic acid transferase, EC 2.4.99.13
   CMP-3-deoxy-D-manno-octulosonate + KDO-lipid IV(A) -> CMP + H+ + KDO(2)-lipid IV(A)  (cytosol)

10. Endotoxin Synthesis (lauroyl transferase), EC 2.3.1.241
   Dodecanoyl-ACP (n-C12:0ACP) + KDO(2)-lipid IV(A) -> Acyl carrier protein + KDO(2)-lipid IV(A) with laurate  (cytosol)

11. Endotoxin Synthesis (myristoyl transferase), EC 2.3.1.243
   KDO(2)-lipid IV(A) with laurate + Myristoyl-ACP (n-C14:0ACP) -> Acyl carrier protein + KDO(2)-lipid (A)  (cytosol)

12. Lipid A transport via ABC system (periplasm)
   ATP [cytosol] + H2O [cytosol] + KDO(2)-lipid (A) [cytosol] -> ADP [cytosol] + H+ [cytosol] + Phosphate [cytosol] + KDO(2)-lipid (A) [periplasm]
   Genes: WP_034347457.1

13. Lipid A transport via vector (periplasm to extracellular)
   KDO(2)-lipid (A) [periplasm] -> KDO(2)-lipid (A) [extracellular space]

14. UDP-sugar hydrolase, EC 3.6.1.54
   H2O + UDP-2,3-bis(3-hydroxytetradecanoyl)glucosamine -> 2 H+ + 2,3-Bis(3-hydroxytetradecanoyl)-beta-D-glucosaminyl 1-phosphate + UMP  (cytosol)

Genes: WP_034347138.1, WP_034346483.1, WP_034347457.1, WP_034347205.1